Toluene degradation in Chlamydia trachomatis serovar B (strain TZ1A828/OT)
Subsystem of Path2Models BMID000000140368, a genome-scale metabolic model of Chlamydia trachomatis serovar B (strain TZ1A828/OT). It holds 1 reaction and 1 gene.
The model assigns no subsystems; reactions are grouped by the KEGG pathway of their KEGG reaction, so a group may be only a fragment of its pathway. Arrows are two-way because the pipeline did not curate directions.

- H2O + 3-phenylphenol + NADP(+) <-> H(+) + dioxygen + NADPH + toluene in the intracellular. Toluene,NADPH:oxogen oxidoreductase (3-hydroxylating) (EC 1.14.13.-), encoded by CTB_5991.